AGORA2 Leuconostoc gelidum subsp gasicomitatum C122c: Purine synthesis
Organism: Leuconostoc gelidum subsp gasicomitatum C122c
11 reactions and 12 genes.
Reactions are grouped by the subsystem they have in other AGORA2 strains.

reaction | equation | compartment | EC | gene rule | PMID
adenylsuccinate lyase | N6-(1,2-Dicarboxyethyl)-AMP <=> AMP + Fumarate | cytoplasm | 4.3.2.2 | C122C_RS00140 | -
adenylosuccinate lyase | (S)-2-[5-Amino-1-(5-phospho-D-ribosyl)imidazole-4-carboxamido]succinate <=> 5-Amino-1-(5-Phospho-D-ribosyl)imidazole-4-carboxamide + Fumarate | cytoplasm | 4.3.2.2 | C122C_RS00140 | -
Phosphoribosylaminoimidazolecarboxamide Formyltransferase | 10-Formyltetrahydrofolate + 5-Amino-1-(5-Phospho-D-ribosyl)imidazole-4-carboxamide <=> 5-Formamido-1-(5-phospho-D-ribosyl)imidazole-4-carboxamide + 5,6,7,8-Tetrahydrofolate | cytoplasm | 2.1.2.3 | C122C_RS00170 and C122C_RS00170 | -
IMP Cyclohydrolase | H2O + IMP <=> 5-Formamido-1-(5-phospho-D-ribosyl)imidazole-4-carboxamide | cytoplasm | 2.1.2.3, 3.5.4.10 | C122C_RS00170 and C122C_RS00170 | -
Glutamine Phosphoribosyldiphosphate Amidotransferase | L-glutamine + H2O + 5-Phospho-alpha-D-ribose 1-diphosphate => L-glutamate + Diphosphate + 5-Phospho-beta-D-ribosylamine | cytoplasm | 2.4.2.14 | C122C_RS00185 | -
phosphoribosylglycinamide synthetase | ATP + Glycine + 5-Phospho-beta-D-ribosylamine => ADP + N1-(5-Phospho-D-ribosyl)glycinamide + H+ + phosphate | cytoplasm | 6.3.4.13 | C122C_RS00160 | -
phosphoribosylglycinamide formyltransferase, irreversible | 10-Formyltetrahydrofolate + N1-(5-Phospho-D-ribosyl)glycinamide => N2-Formyl-N1-(5-phospho-D-ribosyl)glycinamide + H+ + 5,6,7,8-Tetrahydrofolate | cytoplasm | 2.1.2.2 | C122C_RS00175 | -
Phosphoribosylformylglycinamidine Synthase | ATP + N2-Formyl-N1-(5-phospho-D-ribosyl)glycinamide + L-glutamine + H2O => ADP + 2-(Formamido)-N1-(5-phospho-D-ribosyl)acetamidine + L-glutamate + H+ + phosphate | cytoplasm | 6.3.5.3 | C122C_RS00200 and C122C_RS00195 and C122C_RS00190 | -
phosphoribosylaminoimidazole synthase | ATP + 2-(Formamido)-N1-(5-phospho-D-ribosyl)acetamidine => ADP + 5-amino-1-(5-phospho-D-ribosyl)imidazole + 2 H+ + phosphate | cytoplasm | 6.3.3.1 | C122C_RS00180 | -
Phosphoribosylaminoimidazole carboxylase | 5-amino-1-(5-phospho-D-ribosyl)imidazole + ATP + Bicarbonate => 5-amino-1-(5-phospho-D-ribosyl)imidazole-4-carboxylate + ADP + H+ + phosphate | cytoplasm | 4.1.1.21 | C122C_RS00210 and C122C_RS00215 | -
phosphoribosylaminoimidazolesuccinocarboxamide synthase | 5-amino-1-(5-phospho-D-ribosyl)imidazole-4-carboxylate + L-aspartate + ATP => (S)-2-[5-Amino-1-(5-phospho-D-ribosyl)imidazole-4-carboxamido]succinate + ADP + H+ + phosphate | cytoplasm | 6.3.2.6 | C122C_RS00205 | -

Genes: C122C_RS00140, C122C_RS00170, C122C_RS00210, C122C_RS00215, C122C_RS00175, C122C_RS00185, C122C_RS00160, C122C_RS00180, C122C_RS00205, C122C_RS00200, C122C_RS00195, C122C_RS00190